One subsystem of AGORA2 Helicobacter pylori CPY6311, a genome-scale metabolic model of Helicobacter pylori CPY6311, version 2.01: 3 reactions and 2 genes.
Reactions are grouped by the subsystem they have in other AGORA2 strains.

1. alpha,beta-Dihydroxyethyl-TPP:formaldehyde glycolaldehydetransferase
   alpha,beta-Dihydroxyethyl-ThDP + formaldehyde <=> glycerone + H+ + Thiamine diphosphate  (cytoplasm)
   Genes: WP_001871788.1

2. D-Xylulose-5-phosphate:formaldehyde glycolaldehydetransferase
   formaldehyde + D-xylulose 5-phosphate(2-) <=> glycerone + Glyceraldehyde 3-phosphate  (cytoplasm)
   Genes: WP_001871788.1

3. 5,10-Methylenetetrahydromethanopterin: NADP+ Oxidoreductase
   5,10-Methylenetetrahydromethanopterin + NADP+ <=> 5,10-Methenyl-5,6,7,8-tetrahydromethanopterin + NADPH  (cytoplasm)
   Genes: WP_001169310.1

Subsystem: Methane metabolism